One subsystem of AGORA 1.03 Kytococcus sedentarius DSM 20547, a genome-scale metabolic model of Kytococcus sedentarius DSM 20547: 9 reactions and 10 genes.

1. 4-amino-5-hydroxymethyl-2-methylpyrimidine synthetase
   5-amino-1-(5-phospho-D-ribosyl)imidazole + Water -> 4-Amino-5-hydroxymethyl-2-methylpyrimidine + glycolaldehyde + 0.5 O2 + hydrogenphosphate  (cytosol)
   Genes: g.1725.peg.1369

2. hydroxymethylpyrimidine kinase (ATP), EC 2.7.1.49
   4-Amino-5-hydroxymethyl-2-methylpyrimidine + ATP -> 4-Amino-2-methyl-5-phosphomethylpyrimidine + ADP + proton  (cytosol)
   Genes: 478801.4.peg.1669

3. phosphomethylpyrimidine kinase, EC 2.7.4.7
   4-Amino-2-methyl-5-phosphomethylpyrimidine + ATP -> 2-Methyl-4-amino-5-hydroxymethylpyrimidine diphosphate + ADP  (cytosol)
   Genes: 478801.4.peg.1669

4. thiamine-phosphate diphosphorylase, EC 2.5.1.3
   2-Methyl-4-amino-5-hydroxymethylpyrimidine diphosphate + 4-Methyl-5-(2-phosphoethyl)-thiazole + proton -> Diphosphate + Thiamin monophosphate  (cytosol)
   Genes: 478801.4.peg.1670

5. thiamine-phosphate kinase, EC 2.7.4.16
   ATP + Thiamin monophosphate -> ADP + Thiamine diphosphate  (cytosol)
   Genes: g.1725.peg.524

6. 4-amino-2-methyl-5-phosphomethylpyrimidine synthetase
   5-amino-1-(5-phospho-D-ribosyl)imidazole + Water + Nicotinamide adenine dinucleotide -> 4-Amino-2-methyl-5-phosphomethylpyrimidine + 2 Formate + 3 proton + Nicotinamide adenine dinucleotide - reduced  (cytosol)
   Genes: 478801.4.peg.2387

7. hydroxyethylthiazole kinase, EC 2.7.1.50
   4-Methyl-5-(2-hydroxyethyl)-thiazole + ATP -> 4-Methyl-5-(2-phosphoethyl)-thiazole + ADP + proton  (cytosol)
   Genes: g.1725.peg.1707

8. thiazole phosphate synthesis
   ATP + L-cysteine + 1-deoxy-D-xylulose 5-phosphate + L-tyrosine -> 4-Hydroxy-benzyl alcohol + 4-Methyl-5-(2-phosphoethyl)-thiazole + L-alanine + AMP + carbon dioxide + Water + proton + Diphosphate  (cytosol)
   Genes: (g.1725.peg.2375 or g.1725.peg.279) and unknown genes and (g.1725.peg.834 or g.1725.peg.2103)

9. Thiamin Pyrophosphokinase (Ec 2.7.6.2)
   ATP + Thiamin -> AMP + proton + Thiamine diphosphate  (cytosol)
   Genes: unknown gene

Subsystem: Thiamine metabolism